A KEGG organism pathway
Organism: Promicromonospora sp. MS192 (Prokaryotes > Bacteria > Actinomycetota > Promicromonospora)
Projected from a reference pathway through KEGG orthologs, so not all of it need apply to this organism.
Only part of this genome's gene assignments is listed here.

[Genes]
  secE (ACO229_18700): preprotein translocase subunit SecE [K03073]
  secF (ACO229_05240): preprotein translocase subunit SecF [K03074]
  secG (ACO229_06005): preprotein translocase subunit SecG [K03075]
  secY (ACO229_18505): preprotein translocase subunit SecY [K03076]
  ffh (ACO229_13260): signal recognition particle subunit SRP54 [K03106; EC 3.6.5.4]
  ftsY (ACO229_13280): fused signal recognition particle receptor [K03110]
  tatA (ACO229_08820): sec-independent protein translocase protein TatA [K03116]
  tatC (ACO229_08825): sec-independent protein translocase protein TatC [K03118]
  yajC (ACO229_05230): preprotein translocase subunit YajC [K03210]
  yidC (ACO229_21920): YidC/Oxa1 family membrane protein insertase [K03217]

This pathway is Bacterial secretion system - Promicromonospora sp. MS192.
KEGG pathway proz03070
Class: Environmental Information Processing > Membrane transport
